Terpenoid backbone biosynthesis in Lactobacillus johnsonii FI9785
Subsystem of Lactobacillus johnsonii FI9785 (Tjmoutinho/Lactobacillus), a genome-scale metabolic model of Lactobacillus johnsonii FI9785. It holds 9 reactions and 9 genes.
The model file names no subsystems; reactions are grouped by the subsystem or pathway that their identifiers have in BiGG, VMH, KEGG or MetaCyc, so a group may be only a fragment of its pathway.

- ATP + Mevalonic acid <=> ADP + H+ + 5-phosphomevalonate in the cytosol. ATP:(R)-mevalonate 5-phosphotransferase (EC 2.7.1.36), encoded by 633699_._4_._peg_._902 or 633699_._4_._peg_._14.
- ATP + H+ + 5-phosphomevalonate <=> ADP + 5-diphosphomevalonate in the cytosol. ATP:(R)-5-phosphomevalonate phosphotransferase (EC 2.7.4.2), encoded by 633699_._4_._peg_._900.
- ATP + 5-diphosphomevalonate => ADP + Phosphate + CO2 + Isopentenyldiphosphate in the cytosol. ATP:(R)-5-diphosphomevalonate carboxy-lyase (adding ATP; isopentenyl-diphosphate-forming) (EC 4.1.1.33), encoded by 633699_._4_._peg_._901.
- Isopentenyldiphosphate + Farnesyldiphosphate => PPi + H+ + Geranylgeranyl diphosphate in the cytosol. trans,trans-Farnesyl-diphosphate:isopentenyl-diphosphate farnesyltranstransferase (EC 2.5.1.29), encoded by 633699_._4_._peg_._363.
- Isopentenyldiphosphate <=> DMAPP in the cytosol. Isopentenyl-diphosphate delta3-delta2-isomerase (EC 5.3.3.2), encoded by 633699_._4_._peg_._899.
- Isopentenyldiphosphate + DMAPP => PPi + H+ + Geranyldiphosphate in the cytosol. Dimethylallyl-diphosphate:isopentenyl-diphosphate (EC 2.5.1.1), encoded by 633699_._4_._peg_._648.
- Isopentenyldiphosphate + Geranyldiphosphate => PPi + H+ + Farnesyldiphosphate in the cytosol. Geranyl-diphosphate:isopentenyl-diphosphate geranyltrans-transferase (EC 2.5.1.10), encoded by 633699_._4_._peg_._648 or 633699_._4_._peg_._648.
- 8 Isopentenyldiphosphate + Farnesyldiphosphate <=> 8 PPi + 8 H+ + Bactoprenyl diphosphate in the cytosol. Undecaprenyl diphosphate synthase (EC 2.5.1.31), encoded by 633699_._4_._peg_._700.
- 2 NAD + CoA + Mevalonic acid <=> 2 NADH + 2 H+ + HMG-CoA in the cytosol. (R)-Mevalonate:NAD+ oxidoreductase (CoA-acetylating) (EC 1.1.1.88), encoded by 633699_._4_._peg_._1327.

Genes: 633699_._4_._peg_._363, 633699_._4_._peg_._899, 633699_._4_._peg_._901, 633699_._4_._peg_._902, 633699_._4_._peg_._14, 633699_._4_._peg_._1327, 633699_._4_._peg_._648, 633699_._4_._peg_._900, 633699_._4_._peg_._700